Gut microbiome atlas model msp_0725: Selenocompound metabolism
Organism: Clostridiales bacterium CIM:MAG 491 (metagenomic species pangenome msp_0725)
3 reactions.
The model file names no subsystems; reactions are grouped by the subsystem or pathway that their identifiers have in BiGG, VMH, KEGG or MetaCyc, so a group may be only a fragment of its pathway.

- H2O + Selenomethionine ⇌ NH3 + 2-Oxobutyrate + Methaneselenol in the cytosol. Selenomethionine methanethiol-lyase (deaminating) (EC 4.4.1.11), no gene assigned.
- H2O + Selenocystathionine → NH3 + Pyruvate + Selenohomocysteine in the cytosol. Selenocystathionine L-homocysteine-lyase (deaminating) (EC 4.4.1.8), no gene assigned.
- 3 NADPH + 3 H+ + Selenite → 3 H2O + 3 NADP + Selenide in the cytosol. Hydrogen selenide:NADP+ oxidoreductase (EC 1.8.1.-), no gene assigned.